# Selenocompound metabolism - Bradyrhizobium sp. SK17
KEGG pathway brk00450
Organism: Bradyrhizobium sp. SK17 (Prokaryotes > Bacteria > Alphaproteobacteria > Bradyrhizobium)
Derived from the reference map by orthology, which does not show that the pathway is active here.
Class: Metabolism > Metabolism of other amino acids

[Reactions]
- L-Selenocysteine => L-Alanine + Hydrogen selenide. L-Selenocysteine + Reduced acceptor <=> Hydrogen selenide + L-Alanine + Acceptor (R03599, EC 4.4.1.16). Catalysed by cysteine desulfurase / selenocysteine lyase: CWS35_23245.
- Selenate => Adenylyl selenate. ATP + Selenate <=> Diphosphate + Adenylyl selenate (R04929, EC 2.7.7.4). Catalysed by bifunctional enzyme CysN/CysC: cysC (CWS35_01960); sulfate adenylyltransferase subunit 2: CWS35_01955, CWS35_08205.
- L-Selenocystathionine => Selenohomocysteine. L-Selenocystathionine + H2O <=> Selenohomocysteine + Ammonia + Pyruvate (R04941, EC 4.4.1.13). Catalysed by cysteine-S-conjugate beta-lyase: metC (CWS35_25370).
- Selenohomocysteine => L-Selenomethionine. Selenohomocysteine + 5-Methyltetrahydropteroyltri-L-glutamate <=> L-Selenomethionine + Tetrahydropteroyltri-L-glutamate (R09365, EC 2.1.1.13, 2.1.1.14). Catalysed by 5-methyltetrahydrofolate--homocysteine methyltransferase: CWS35_02340; 5-methyltetrahydropteroyltriglutamate--homocysteine methyltransferase: CWS35_13415, CWS35_30050.
- L-Selenomethionine => Methaneselenol. L-Selenomethionine + H2O <=> Methaneselenol + Ammonia + 2-Oxobutanoate (R04770, EC 4.4.1.11). Catalysed by methionine-gamma-lyase: CWS35_22870.
- L-Selenomethionine => Selenomethionyl-tRNA(Met). ATP + L-Selenomethionine + tRNA(Met) <=> AMP + Diphosphate + Selenomethionyl-tRNA(Met) (R04773, EC 6.1.1.10). Catalysed by methionyl-tRNA synthetase: CWS35_01790, CWS35_24755.
- Selenite => Hydrogen selenide. Hydrogen selenide + 3 NADP+ + 3 H2O <=> Selenite + 3 NADPH + 5 H+ (R03596, EC 1.8.1.9). Catalysed by thioredoxin reductase (NADPH): CWS35_10455, CWS35_31385, trxB (CWS35_36835).
- Methylselenic acid => Methaneselenol. 2 NADPH + 2 H+ + Methylselenic acid <=> 2 NADP+ + 2 H2O + Methaneselenol (R09372, EC 1.8.1.9). Catalysed by thioredoxin reductase (NADPH): CWS35_10455, CWS35_31385, trxB.
